Model Exported from COBRA Toolbox (hongzhonglu/yeast_GEM_multi_omics_analysis): Cysteine and methionine metabolism
Organism: Saccharomyces cerevisiae S288C
19 reactions and 21 genes.

1. 5'-methylthioadenosine phosphorylase (r_0075)
   5'-S-methyl-5'-thioadenosine + phosphate => adenine + S-methyl-5-thio-alpha-D-ribose 1-phosphate  (cytoplasm)
   Genes: MEU1

2. 5-methylthioribose-1-phosphate isomerase (r_0087)
   S-methyl-5-thio-alpha-D-ribose 1-phosphate <=> S-methyl-5-thio-D-ribulose 1-phosphate  (cytoplasm)
   Genes: MRI1

3. 5-methylthio-5-deoxy-D-ribulose 1-phosphate dehydratase (r_0086)
   S-methyl-5-thio-D-ribulose 1-phosphate => 5-(methylsulfanyl)-2,3-dioxopentyl phosphate + H2O  (cytoplasm)
   Genes: MDE1
   Note: MetaNetX ID curated (PR #220)

4. 2,3-diketo-5-methylthio-1-phosphopentane degradation reaction (r_0013)
   5-(methylsulfanyl)-2,3-dioxopentyl phosphate + 3 H2O => 4-methylthio-2-oxobutanoate + formate + 6 H+ + phosphate  (cytoplasm)
   Genes: UTR4 and ADI1

5. 2-keto-4-methylthiobutyrate transamination (r_0026)
   4-methylthio-2-oxobutanoate + L-glutamate => 2-oxoglutarate + L-methionine  (cytoplasm)
   Genes: BAT1 or BAT2 or ARO8 or ARO9

6. 2-aminobutanoate:2-oxoglutarate aminotransferase (r_4355)
   2-oxobutanoate + L-glutamate <=> 2-oxoglutarate + 2-aminobutanoate  (cytoplasm)
   Note: added after the Biolog update (PR #149); 2-aminobutanoate_N Source

7. methionine adenosyltransferase (r_0726)
   ATP + H2O + L-methionine => diphosphate + phosphate + S-adenosyl-L-methionine  (cytoplasm)
   Genes: SAM2 or SAM1

8. diphthine synthase (r_0359)
   2-(3-amino-3-carboxypropyl)-L-histidine + S-adenosyl-L-methionine => 2-[3-carboxy-3-(methylammonio)propyl]-L-histidine + H+ + S-adenosyl-L-homocysteine  (cytoplasm)
   Genes: DPH5

9. adenosylhomocysteinase (r_0144)
   H2O + S-adenosyl-L-homocysteine => adenosine + L-homocysteine  (cytoplasm)
   Genes: SAH1

10. methionine synthase (r_0727)
   5-methyltetrahydrofolate + L-homocysteine => L-methionine + THF  (cytoplasm)
   Genes: MET6
   Note: model.S(601,584) curated (PR #222)

11. N-Acyl-Aliphatic-L-Amino Acid Amidohydrolase (r_4397)
   H2O + N(alpha)-acetyl-L-methionine <=> acetate + L-methionine  (cytoplasm)
   Note: added after the Biolog update (PR #149); N(alpha)-acetyl-L-methionine_S Source

12. Iron sulfur cluster assembly protein 2, mitochondrial (Iron sulfur cluster scaffold protein 2) (r_4325)
   S-sulfanyl-[L-cysteine desulfurase] + [disordered-form [Fe-S] cluster scaffold protein] => S-sulfanyl-[cysteine desulfurase]-[disordered-form scaffold protein] complex  (cytoplasm)
   Genes: ISU2 or ISU1
   Note: added after new annotation (PR #142)

13. 3-Sulfino-L-alanine 4-carboxy-lyase (r_4374)
   H2O + 3-sulfino-L-alanine => H+ + L-alanine + sulphite  (cytoplasm)

14. Amino-Acid N-Acetyltransferase (r_4380)
   CoA + H+ + N-acetyl-L-cysteine <=> acetyl-CoA + L-cysteine  (cytoplasm)

15. homoserine O-trans-acetylase (r_0549)
   acetyl-CoA + L-homoserine => CoA + O-acetyl-L-homoserine  (cytoplasm)
   Genes: MET2

16. O-acetylhomoserine (thiol)-lyase (r_0813)
   hydrogen sulfide + O-acetyl-L-homoserine => acetate + L-homocysteine  (cytoplasm)
   Genes: MET17
   Note: model.S(601,655) curated (PR #222)

17. O-succinylhomoserine lyase (L-cysteine) (r_0815)
   L-cysteine + O-succinyl-L-homoserine <=> H+ + L-cystathionine + succinate  (cytoplasm)
   Genes: HSU1 or YML082W or CYS3

18. cystathionine g-lyase (r_0310)
   H2O + L-cystathionine => 2-oxobutanoate + ammonium + L-cysteine  (cytoplasm)
   Genes: CYS3

19. L-cysteate bisulfite-lyase (deaminating) (r_4411)
   H2O + L-cysteate => ammonium + H+ + pyruvate + sulphite  (cytoplasm)

Genes: UTR4, ADI1, BAT1, BAT2, ARO8, ARO9, MEU1, MDE1, MRI1, SAH1, CYS3, DPH5, MET2, SAM2, SAM1, MET6, MET17, HSU1, YML082W, ISU2, ISU1